Cardiolipin Biosynthesis CL(i-13:0/i-13:0/i-15:0/i-15:0) (SMP0057377, PW058298)

Organism: Homo sapiens
Category: Disease

Description:
Cardiolipin (CL) is an important component of the inner mitochondrial membrane where it constitutes about 20% of the total lipid composition. It is essential for the optimal function of numerous enzymes that are involved in mitochondrial energy metabolism. (Wikipedia) Cardiolipin biosynthesis occurs mainly in the mitochondria, but there also exists an alternative synthesis route for CDP-diacylglycerol that takes place in the endoplasmic reticulum. This second route may supplement this pathway. All membrane-localized enzymes are coloured dark green in the image. First, dihydroxyacetone phosphate (or glycerone phosphate) from glycolysis is used by the cytosolic enzyme glycerol-3-phosphate dehydrogenase [NAD(+)] to synthesize sn-glycerol 3-phosphate. Second, the mitochondrial outer membrane enzyme glycerol-3-phosphate acyltransferase esterifies an acyl-group to the sn-1 position of sn-glycerol 3-phosphate to form 1-acyl-sn-glycerol 3-phosphate (lysophosphatidic acid or LPA). Third, the enzyme 1-acyl-sn-glycerol-3-phosphate acyltransferase converts LPA into phosphatidic acid (PA or 1,2-diacyl-sn-glycerol 3-phosphate) by esterifying an acyl-group to the sn-2 position of the glycerol backbone. PA is then transferred to the inner mitochondrial membrane to continue cardiolipin synthesis. Fourth, magnesium-dependent phosphatidate cytidylyltransferase catalyzes the conversion of PA into CDP-diacylglycerol. Fifth, CDP-diacylglycerol--glycerol-3-phosphate 3-phosphatidyltransferase synthesizes phosphatidylglycerophosphate (PGP). Sixth, phosphatidylglycerophosphatase and protein-tyrosine phosphatase dephosphorylates PGP to form phosphatidylglycerol (PG). Last, cardiolipin synthase catalyzes the synthesis of cardiolipin by transferring a phosphatidyl group from a second CDP-diacylglycerol to PG. It requires a divalent metal cation cofactor. Newly synthesized cardiolipins undergo remodeling, a process carried out by the enzyme tafazzin. A mutated tafazzin gene disrupts this post-synthetic remodeling and causes Barth syndrome (BTHS), an X-linked human disease (PMID: 16973164). BTHS patients seem to lack acyl specificity and consequently, many potential cardiolipin species can exist (PMID: 16226238).

Proteins:
Phosphatidate cytidylyltransferase 2 (CDS2, O95674); Cardiolipin synthase (CRLS1, Q9UJA2); CDP-diacylglycerol--glycerol-3-phosphate 3-phosphatidyltransferase, mitochondrial (PGS1, Q32NB8); Glycerol-3-phosphate acyltransferase 1, mitochondrial (GPAM, Q9HCL2); Glycerol-3-phosphate dehydrogenase [NAD(+)], cytoplasmic (GPD1, P21695); Phosphatidylglycerophosphatase and protein-tyrosine phosphatase 1 (PTPMT1, Q8WUK0); 1-acyl-sn-glycerol-3-phosphate acyltransferase epsilon (AGPAT5, Q9NUQ2)

Metabolites:
CDP-DG(i-13:0/i-13:0); CDP-DG(i-15:0/i-15:0); CL(i-13:0/i-13:0/i-15:0/i-15:0); Coenzyme A; Cytidine monophosphate; Cytidine triphosphate; Dihydroxyacetone phosphate; Glycerol 3-phosphate; Hydrogen Ion; Isotridecanoyl-CoA; LPA(i-13:0/0:0); NAD; NADH; PA(i-13:0/i-13:0); PG(i-13:0/i-13:0); PGP(i-13:0/i-13:0); Phosphate; Pyrophosphate; Water

Reactions and transport:
1. NADH + Dihydroxyacetone phosphate + Hydrogen Ion => NAD + Glycerol 3-phosphate; catalyst: Glycerol-3-phosphate dehydrogenase [NAD(+)], cytoplasmic (GPD1)
2. Isotridecanoyl-CoA + Glycerol 3-phosphate => Coenzyme A + LPA(i-13:0/0:0); catalyst: Glycerol-3-phosphate acyltransferase 1, mitochondrial (GPAM)
3. LPA(i-13:0/0:0) + Isotridecanoyl-CoA => Coenzyme A + PA(i-13:0/i-13:0); catalyst: 1-acyl-sn-glycerol-3-phosphate acyltransferase epsilon (AGPAT5)
4. Cytidine triphosphate + PA(i-13:0/i-13:0) => CDP-DG(i-13:0/i-13:0) + Pyrophosphate; catalyst: Phosphatidate cytidylyltransferase 2 (CDS2); EC 2.7.7.41
5. CDP-DG(i-13:0/i-13:0) + Glycerol 3-phosphate => Cytidine monophosphate + PGP(i-13:0/i-13:0); catalyst: CDP-diacylglycerol--glycerol-3-phosphate 3-phosphatidyltransferase, mitochondrial (PGS1); EC 2.7.8.5
6. Water + PGP(i-13:0/i-13:0) => Phosphate + PG(i-13:0/i-13:0); catalyst: Phosphatidylglycerophosphatase and protein-tyrosine phosphatase 1 (PTPMT1)
7. PG(i-13:0/i-13:0) + CDP-DG(i-15:0/i-15:0) => Cytidine monophosphate + CL(i-13:0/i-13:0/i-15:0/i-15:0); catalyst: Cardiolipin synthase (CRLS1)

Linked pathways:
Glycolysis via Dihydroxyacetone phosphate

References:
PMID 16678169, PMID 21173190, PMID 22409430, PMID 18238778, PMID 16460752, PMID 24549054, PMID 7772607, PMID 14702039, PMID 17974005